One subsystem of Path2Models BMID000000140235, a genome-scale metabolic model of Bdellovibrio bacteriovorus (strain ATCC 15356 / DSM 50701 / NCIB 9529 / HD100): 13 reactions and 12 genes.
The model assigns no subsystems; reactions are grouped by the KEGG pathway of their KEGG reaction, so a group may be only a fragment of its pathway. Arrows are two-way because the pipeline did not curate directions.

- H2O + crotonoyl-CoA(4-) ⇌ (S)-3-hydroxybutanoyl-CoA(4-) in the intracellular. (S)-3-Hydroxybutanoyl-CoA hydro-lyase (EC 4.2.1.-, 4.2.1.116, 4.2.1.17, 4.2.1.55), encoded by BD_RS08370 or BD_RS08430.
- H(+) + NADH(2-) + acetoacetyl-CoA(4-) ⇌ (S)-3-hydroxybutanoyl-CoA(4-) + NAD(+) in the intracellular. (S)-3-Hydroxybutanoyl-CoA:NAD+ oxidoreductase (EC 1.1.1.157, 1.1.1.211, 1.1.1.35), encoded by BD_RS08370 or BD_RS08425.
- CoA + 2-oxoadipate(2-) + NAD(+) ⇌ NADH(2-) + CO(2) + glutaryl-CoA(5-) in the intracellular. 2-oxoadipate dehydrogenase complex (EC 1.2.1.52, 1.2.4.2, 1.8.1.4, 2.3.1.61), encoded by BD_RS12490.
- H2O + indole-3-acetaldehyde + NAD(+) ⇌ 2 H(+) + NADH(2-) + indole-3-acetate in the intracellular. Indole-3-acetaldehyde:NAD+ oxidoreductase (EC 1.2.1.3), encoded by BD_RS10365.
- 2 H(+) + NADH(2-) + (5-hydroxyindol-3-yl)acetate ⇌ (5-hydroxyindol-3-yl)acetaldehyde + H2O + NAD(+) in the intracellular. 5-Hydroxyindoleacetaldehyde:NAD+ oxidoreductase (EC 1.2.1.3), encoded by BD_RS10365.
- H(+) + H2O + serotonin + dioxygen ⇌ H(+) + (5-hydroxyindol-3-yl)acetaldehyde + NH4(+) + hydrogen peroxide in the intracellular. 5-Hydroxytryptamine:oxygen oxidoreductase(deaminating)(flavin-containing) (EC 1.4.3.21, 1.4.3.22, 1.4.3.4), encoded by BD_RS11595.
- H(+) + (5-hydroxyindol-3-yl)acetate + hydrogen peroxide ⇌ (5-hydroxyindol-3-yl)acetaldehyde + H2O + dioxygen in the intracellular. 5-hydroxyindoleacetaldehyde:oxygen oxidoreductase (EC 1.2.3.1), encoded by BD_RS10365.
- 2 H(+) + 2 hydrogen peroxide + 2 superoxide + Cinnavalininate ⇌ 2 3-hydroxyanthranilate + 4 dioxygen in the intracellular. R02670 (EC 1.11.1.21, 1.11.1.6), encoded by BD_RS03640 or BD_RS05275.
- H2O + 5-hydroxykynurenamine + dioxygen ⇌ NH4(+) + H2O + hydrogen peroxide + quinoline-4,6-diol in the intracellular. 5-Hydroxykynurenamine:oxygen oxidoreductase(deaminating)(flavin-containing) (EC 1.4.3.4), encoded by BD_RS11595.
- dioxygen + 3-Hydroxykynurenamine ⇌ NH4(+) + hydrogen peroxide + quinoline-4,8-diol in the intracellular. 3-Hydroxykynurenamine:oxygen oxidoreductase(deaminating)(flavin-containing) (EC 1.4.3.4), encoded by BD_RS11595.
- H(+) + H2O + dioxygen + tryptaminium ⇌ H(+) + NH4(+) + hydrogen peroxide + indole-3-acetaldehyde in the intracellular. Tryptamine:oxygen oxidoreductase(deaminating) (EC 1.4.3.21, 1.4.3.22, 1.4.3.4), encoded by BD_RS11595.
- dioxygen + L-tryptophan zwitterion ⇌ N-formyl-L-kynurenine zwitterion in the intracellular. L-tryptophan:oxygen 2,3-oxidoreductase (decyclizing) (EC 1.13.11.11, 1.13.11.52), encoded by BD_RS08250.
- CoA + acetoacetyl-CoA(4-) ⇌ 2 acetyl-CoA(4-) in the intracellular. Acetyl-CoA:acetyl-CoA C-acetyltransferase (EC 2.3.1.16, 2.3.1.9), encoded by BD_RS01860 or BD_RS09450 or BD_RS09565.

Genes: BD_RS08370, BD_RS08425, BD_RS08430, BD_RS01860, BD_RS09450, BD_RS09565, BD_RS03640, BD_RS05275, BD_RS11595, BD_RS12490, BD_RS08250, BD_RS10365

Subsystem: Tryptophan metabolism